Methane metabolism - Desulfovibrio sp. 86
KEGG pathway delf00680
Organism: Desulfovibrio sp. 86 (Prokaryotes > Bacteria > Thermodesulfobacteriota > Desulfovibrio)
Genes are placed on KEGG's reference pathway by orthology. The organism may not use every step.
Only part of this genome's gene assignments is listed here.
Class: Metabolism > Energy metabolism

Methane is metabolized principally by methanotrophs and methanogens in the global carbon cycle. Methanotrophs consume methane as the only source of carbon, while methanogens produce methane as a metabolic byproduct. Methylotrophs, which are microorganisms that can obtain energy for growth by oxidizing one-carbon compounds, such as methanol and methane, are situated between methanotrophs and methanogens. Methanogens can obtain energy for growth by converting a limited number of substrates to methane under anaerobic conditions. Three types of methanogenic pathways are known: CO2 to methane, methanol to methane, and acetate to methane. Methanogens use 2-mercaptoethanesulfonate (CoM; coenzyme M) as the terminal methyl carrier in methanogenesis and have four enzymes for CoM biosynthesis. Coenzyme B-Coenzyme M heterodisulfide reductase (Hdr), requiring for the final reaction steps of methanogenic pathway, is divided into two types: cytoplasmic HdrABC in most methanogens and membrane-bound HdrED in Methanosarcina species. In methanotrophs and methyltrophs methane is oxidized to form formaldehyde, which is at the diverging point for further oxidation to CO2 for energy source and assimilation for biosynthesis. There are three pathways that convert formaldehyde to C2 or C3 compounds: serine pathway, ribulose monophosphate pathway, and xylulose monophosphate pathway. The first two pathways are found in prokaryotes and the third is found in yeast. As a special case of methylotrophs, various amines can be used as carbon sources in trimethylamine metabolism.

Formaldehyde assimilation, xylulose monophosphate pathway (module M00344, partly present):
1) Formaldehyde => Glycerone. Reaction R01440.
2) Glycerone => Glycerone phosphate. Reaction R01011.
3) Glycerone phosphate <=> D-Fructose 1,6-bisphosphate. D-Fructose 1,6-bisphosphate <=> Glycerone phosphate + D-Glyceraldehyde 3-phosphate (R01068, EC 4.1.2.13). Catalysed by fructose-bisphosphate aldolase, class II: fba (DESU86_1522); fructose-bisphosphate aldolase / 2-amino-3,7-dideoxy-D-threo-hept-6-ulosonate synthase: aroA (DESU86_2011).
4) D-Fructose 1,6-bisphosphate => D-Fructose 6-phosphate. D-Fructose 1,6-bisphosphate + H2O <=> D-Fructose 6-phosphate + Orthophosphate (R00762, EC 3.1.3.11). Catalysed by fructose-1,6-bisphosphatase II: glpX (DESU86_2484); fructose-1,6-bisphosphatase I: fbp (DESU86_3339).

Further reactions:
* Glycine => L-Serine. 5,10-Methylenetetrahydrofolate + Glycine + H2O <=> Tetrahydrofolate + L-Serine (R00945, EC 2.1.2.1). Catalysed by glycine hydroxymethyltransferase: glyA (DESU86_2840).
* Hydroxypyruvate => D-Glycerate. D-Glycerate + NAD+ <=> Hydroxypyruvate + NADH + H+ (R01388, EC 1.1.1.29). Catalysed by glycerate dehydrogenase: hprA (DESU86_2600).
* 2-Phospho-D-glycerate <=> Phosphoenolpyruvate. 2-Phospho-D-glycerate <=> Phosphoenolpyruvate + H2O (R00658, EC 4.2.1.11). Catalysed by enolase 1/2/3: eno (DESU86_1341), eno (DESU86_1905).
* Coenzyme M 7-mercaptoheptanoylthreonine-phosphate heterodisulfide => Coenzyme B + Coenzyme M. Coenzyme B + Coenzyme M + 2 Oxidized ferredoxin <=> Coenzyme M 7-mercaptoheptanoylthreonine-phosphate heterodisulfide + 2 Reduced ferredoxin + 2 H+ (R11931, EC 1.8.7.3). Catalysed by heterodisulfide reductase subunit A2: hdrA (DESU86_1203).
* Coenzyme M 7-mercaptoheptanoylthreonine-phosphate heterodisulfide => Coenzyme B + Coenzyme M. Coenzyme M 7-mercaptoheptanoylthreonine-phosphate heterodisulfide + Dihydromethanophenazine <=> Coenzyme B + Coenzyme M + Methanophenazine (R04540, EC 1.8.98.1). Catalysed by heterodisulfide reductase subunit D: DESU86_2672.
* Coenzyme M 7-mercaptoheptanoylthreonine-phosphate heterodisulfide => Coenzyme B + Coenzyme M. Coenzyme B + Coenzyme M + 2 Coenzyme F420 + 2 Reduced ferredoxin + 2 H+ <=> Coenzyme M 7-mercaptoheptanoylthreonine-phosphate heterodisulfide + 2 Reduced coenzyme F420 + 2 Oxidized ferredoxin (R11928, EC 1.8.98.4). Catalysed by heterodisulfide reductase subunit A2: hdrA.
* Coenzyme M 7-mercaptoheptanoylthreonine-phosphate heterodisulfide => Coenzyme B + Coenzyme M. Coenzyme B + Coenzyme M + 2 Reduced ferredoxin + 2 H+ <=> Coenzyme M 7-mercaptoheptanoylthreonine-phosphate heterodisulfide + 2 Oxidized ferredoxin + 2 Hydrogen (R11943, EC 1.8.98.5). Catalysed by heterodisulfide reductase subunit A2: hdrA.
* Coenzyme M 7-mercaptoheptanoylthreonine-phosphate heterodisulfide => Coenzyme B + Coenzyme M. Coenzyme B + Coenzyme M + 2 Reduced ferredoxin + 2 CO2 + 2 H+ <=> Coenzyme M 7-mercaptoheptanoylthreonine-phosphate heterodisulfide + 2 Oxidized ferredoxin + 2 Formate (R11944, EC 1.8.98.6). Catalysed by heterodisulfide reductase subunit A2: hdrA.
* Acetate <=> Acetyl phosphate. ATP + Acetate <=> ADP + Acetyl phosphate (R00315, EC 2.7.2.1). Catalysed by acetate kinase: ackA (DESU86_1953).
* Acetyl phosphate <=> Acetyl-CoA. Acetyl-CoA + Orthophosphate <=> CoA + Acetyl phosphate (R00230, EC 2.3.1.8). Catalysed by phosphate acetyltransferase: pta (DESU86_1954).
* Acetate <=> Acetyl-CoA. ATP + Acetate + CoA <=> AMP + Diphosphate + Acetyl-CoA (R00235, EC 6.2.1.1). Catalysed by acetyl-CoA synthetase: acs (DESU86_0579).
* D-Fructose 6-phosphate => D-Fructose 1,6-bisphosphate. ATP + D-Fructose 6-phosphate <=> ADP + D-Fructose 1,6-bisphosphate (R00756, EC 2.7.1.11). Catalysed by 6-phosphofructokinase 1: pfkA (DESU86_0147).
* L-Serine => 5,10-Methylenetetrahydromethanopterin. L-Serine + 5,6,7,8-Tetrahydromethanopterin <=> 5,10-Methylenetetrahydromethanopterin + Glycine + H2O (R09099, EC 2.1.2.1). Catalysed by glycine hydroxymethyltransferase: glyA.
* 2-Phospho-D-glycerate <=> 3-Phospho-D-glycerate (R01518, EC 5.4.2.12). Catalysed by 2,3-bisphosphoglycerate-independent phosphoglycerate mutase: gpmI (DESU86_2394).
* Formate => CO2. Formate + NAD+ <=> H+ + CO2 + NADH (R00519, EC 1.17.1.9). Catalysed by formate dehydrogenase major subunit: fdhA (DESU86_2347).
